One subsystem of KBase model GCF_000013105.1, a genome-scale metabolic model of Moorella thermoacetica ATCC 39073: 9 reactions and 9 genes.
The model file names no subsystems; reactions are grouped by the subsystem or pathway that their identifiers have in BiGG, VMH, KEGG or MetaCyc, so a group may be only a fragment of its pathway.

1. CTP:N-acetylneuraminate cytidylyltransferase, EC 2.7.7.43
   CTP + Neu5Ac => PPi + H+ + CMP-N-acetylneuraminate  (cytosol)
   Genes: Moth_0758

2. UDP-N-acetylmuramate:NADP+ oxidoreductase, EC 1.1.1.158, 1.3.1.98
   NADP + UDP-MurNAc <=> NADPH + H+ + UDP-N-acetylglucosamine enolpyruvate  (cytosol)
   Genes: Moth_0845

3. Phosphoenolpyruvate:UDP-N-acetyl-D-glucosamine 1-carboxyvinyl-transferase, EC 2.5.1.7
   UDP-N-acetylglucosamine + Phosphoenolpyruvate <=> Phosphate + UDP-N-acetylglucosamine enolpyruvate  (cytosol)
   Genes: Moth_2375 and Moth_0846

4. Acetyl-CoA:D-glucosamine-1-phosphate N-acetyltransferase, EC 2.3.1.157
   Acetyl-CoA + D-Glucosamine1-phosphate => CoA + H+ + N-Acetyl-D-glucosamine1-phosphate  (cytosol)
   Genes: Moth_0075

5. UTP:N-acetyl-alpha-D-glucosamine-1-phosphate uridylyltransferase, EC 2.7.7.23
   UTP + N-Acetyl-D-glucosamine1-phosphate <=> PPi + UDP-N-acetylglucosamine  (cytosol)
   Genes: Moth_0075

6. UDP-N-acetyl-D-glucosamine 2-epimerase, EC 3.2.1.183, 5.1.3.14
   H2O + UDP-N-acetylglucosamine => UDP + N-Acetyl-D-mannosamine  (cytosol)
   Genes: Moth_2387

7. UDP-N-acetyl-D-glucosamine 4-epimerase, EC 5.1.3.2, 5.1.3.7
   UDP-N-acetylglucosamine <=> UDP-N-acetyl-D-galactosamine  (cytosol)
   Genes: Moth_0673 and Moth_0751

8. UDP-N-acetyl-D-glucosamine 2-epimerase, EC 5.1.3.14
   UDP-N-acetylglucosamine <=> UDP-N-acetyl-D-mannosamine  (cytosol)
   Genes: Moth_2387

9. D-Glucosamine 1-phosphate 1,6-phosphomutase, EC 5.4.2.10
   D-Glucosamine1-phosphate <=> D-Glucosamine phosphate  (cytosol)
   Genes: Moth_2246

Genes: Moth_0758, Moth_2387, Moth_0673, Moth_0751, Moth_0845, Moth_2375, Moth_0846, Moth_0075, Moth_2246

Subsystem: Amino sugar and nucleotide sugar metabolism